One subsystem of lane122s000601_bin.3.s (franciscozorrilla/soil_auxo), a genome-scale metabolic model of an organism or community that the file does not name: 36 reactions and 17 genes.
The model file names no subsystems; reactions are grouped by the subsystem or pathway that their identifiers have in BiGG, VMH, KEGG or MetaCyc, so a group may be only a fragment of its pathway.

reaction | equation | compartment | EC | gene rule | PMID
1,4-alpha-D-glucan transport via diffusion (extracellular to periplasm) irreversible | 1,4-alpha-D-glucan [extracellular space] → 1,4-alpha-D-glucan [periplasm] | several | 2.4.1.161 | - | -
2 5 diketo D gluconate transport via diffusion  extracellular to periplasm | 2,5-diketo-D-gluconate [extracellular space] ⇌ 2,5-diketo-D-gluconate [periplasm] | several | - | - | -
3-methylbutanoic acid transport via diffusion (extracellular to periplasm) | 3-Methylbutanoic acid [extracellular space] ⇌ 3-Methylbutanoic acid [periplasm] | several | - | NODE_2_length_952216_cov_8_265472_534 or NODE_7_length_255842_cov_8_612687_188 | -
4-hydroxybenzaldehyde transport via diffusion (extracellular to periplasm) | 4-Hydroxybenzaldehyde [extracellular space] ⇌ 4-Hydroxybenzaldehyde [periplasm] | several | - | NODE_2_length_952216_cov_8_265472_534 or NODE_7_length_255842_cov_8_612687_188 | -
4-Hydroxybenzoate transport (extracellular) | 4-Hydroxybenzoate [extracellular space] ⇌ 4-Hydroxybenzoate [periplasm] | several | - | NODE_2_length_952216_cov_8_265472_534 or NODE_7_length_255842_cov_8_612687_188 | -
D amino valeric acid transport via diffusion  extracellular to periplasm | 5-Aminopentanoate [extracellular space] ⇌ 5-Aminopentanoate [periplasm] | several | - | - | -
Arsenate transporter (extracellular to periplasm) | Arsenate [extracellular space] ⇌ Arsenate [periplasm] | several | - | NODE_2_length_952216_cov_8_265472_534 or NODE_7_length_255842_cov_8_612687_188 | -
Benzoate transport via diffusion (extracellular to periplasm) | Benzoate [extracellular space] ⇌ Benzoate [periplasm] | several | - | NODE_2_length_952216_cov_8_265472_534 or NODE_7_length_255842_cov_8_612687_188 | -
Cellulose export system | Cellulose (n=4 repeating units) [periplasm] → Cellulose (n=4 repeating units) [extracellular space] | several | - | - | -
Chloramphenicol transport via TolC system | Chloramphenicol [periplasm] + H+ [periplasm] → Chloramphenicol [extracellular space] + H+ [cytosol] | several | - | NODE_1_length_1019408_cov_8_645550_715 and NODE_1_length_1019408_cov_8_645550_716 and NODE_1_length_1019408_cov_8_645550_754 | -
Cromate transport via diffusion (extracellular to periplasm) | Chromate [extracellular space] ⇌ Chromate [periplasm] | several | - | NODE_2_length_952216_cov_8_265472_534 or NODE_7_length_255842_cov_8_612687_188 | -
Fatty acid (dodecanoate) transport via facilitated irreversible diffusion (extracellular to periplasm) | Dodecanoate (n-C12:0) [extracellular space] → Dodecanoate (n-C12:0) [periplasm] | several | - | NODE_5_length_360604_cov_8_350725_18 | -
D lysine transport via diffusion  extracellular to periplasm | D-Lysine [extracellular space] ⇌ D-Lysine [periplasm] | several | - | - | -
Doxorubicin transport via TolC system | Doxorubicin [periplasm] + H+ [periplasm] → Doxorubicin [extracellular space] + H+ [cytosol] | several | - | NODE_1_length_1019408_cov_8_645550_715 and NODE_1_length_1019408_cov_8_645550_716 and NODE_1_length_1019408_cov_8_645550_754 | -
Ferric-dicitrate transport via ton system (extracellular) | Fe(III)dicitrate [extracellular space] + H+ [periplasm] → Fe(III)dicitrate [periplasm] + H+ [cytosol] | several | - | (NODE_4_length_364994_cov_8_552060_106 and NODE_4_length_364994_cov_8_552060_239 and NODE_4_length_364994_cov_8_552060_353 and NODE_5_length_360604_cov_8_350725_114) or (NODE_4_length_364994_cov_8_552060_239 and NODE_4_length_364994_cov_8_552060_353 and NODE_5_length_360604_cov_8_350725_203 and NODE_7_length_255842_cov_8_612687_82) | -
Ferric 2,3-dihydroxybenzoylserine transport via ton system (extracellular) | Ferric 2,3-dihydroxybenzoylserine [extracellular space] + H+ [periplasm] → Ferric 2,3-dihydroxybenzoylserine [periplasm] + H+ [cytosol] | several | - | (NODE_4_length_364994_cov_8_552060_106 and NODE_4_length_364994_cov_8_552060_239 and NODE_4_length_364994_cov_8_552060_353) or (NODE_4_length_364994_cov_8_552060_239 and NODE_4_length_364994_cov_8_552060_353 and NODE_5_length_360604_cov_8_350725_203) or (NODE_1_length_1019408_cov_8_645550_101 and NODE_4_length_364994_cov_8_552060_239 and NODE_4_length_364994_cov_8_552060_353 and NODE_5_length_360604_cov_8_350725_203) or (NODE_4_length_364994_cov_8_552060_235 and NODE_4_length_364994_cov_8_552060_239 and NODE_4_length_364994_cov_8_552060_353 and NODE_5_length_360604_cov_8_350725_203) | -
Fe-enterobactin transport via ton system (extracellular) | Fe-enterobactin [extracellular space] + H+ [periplasm] → Fe-enterobactin [periplasm] + H+ [cytosol] | several | - | (NODE_4_length_364994_cov_8_552060_106 and NODE_4_length_364994_cov_8_552060_239 and NODE_4_length_364994_cov_8_552060_353) or (NODE_1_length_1019408_cov_8_645550_523 and NODE_4_length_364994_cov_8_552060_239 and NODE_4_length_364994_cov_8_552060_353 and NODE_5_length_360604_cov_8_350725_203) or (NODE_4_length_364994_cov_8_552060_106 and NODE_4_length_364994_cov_8_552060_239 and NODE_4_length_364994_cov_8_552060_353 and NODE_9_length_131837_cov_8_526419_13) or (NODE_4_length_364994_cov_8_552060_239 and NODE_4_length_364994_cov_8_552060_353 and NODE_5_length_360604_cov_8_350725_203 and NODE_9_length_131837_cov_8_526419_13) | -
Fusidic acid transport via TolC system | Fusidic acid [periplasm] + H+ [periplasm] → Fusidic acid [extracellular space] + H+ [cytosol] | several | - | NODE_1_length_1019408_cov_8_645550_715 and NODE_1_length_1019408_cov_8_645550_716 and NODE_1_length_1019408_cov_8_645550_754 | -
Guanine transport via diffusion (extracellular to periplasm) | Guanine [extracellular space] ⇌ Guanine [periplasm] | several | - | NODE_2_length_952216_cov_8_265472_534 or NODE_7_length_255842_cov_8_612687_188 | -
Hexadecanoate transport via facilitated irreversible diffusion (extracellular to periplasm) | Hexadecanoate (n-C16:0) [extracellular space] → Hexadecanoate (n-C16:0) [periplasm] | several | - | NODE_5_length_360604_cov_8_350725_18 | -
Hexadecenoate transport via facilitated irreversible diffusion (extracellular to periplasm) | Hexadecenoate (n-C16:1) [extracellular space] → Hexadecenoate (n-C16:1) [periplasm] | several | - | NODE_5_length_360604_cov_8_350725_18 | -
Isobutyrate transport via diffusion (extracellular to periplasm) | Isobutyrate [extracellular space] ⇌ Isobutyrate [periplasm] | several | - | NODE_2_length_952216_cov_8_265472_534 or NODE_7_length_255842_cov_8_612687_188 | -
MaltoseMaltotriose transport via diffusion (extracellular to periplasm) irreversible | Maltose [extracellular space] → Maltose [periplasm] | several | - | - | -
Cytosine transport in via diffusion | 5-Methylcytosine [extracellular space] ⇌ 5-Methylcytosine [periplasm] | several | - | - | -
Octadecanoate transport via facilitated irreversible diffusion (extracellular to periplasm) | Octadecanoate (n-C18:0) [extracellular space] → Octadecanoate (n-C18:0) [periplasm] | several | - | NODE_5_length_360604_cov_8_350725_18 | -
Octadecenoate (n-C18:1) transport via facilitated irreversible diffusion (extracellular to periplasm) | Octadecenoate (n-C18:1) [extracellular space] → Octadecenoate (n-C18:1) [periplasm] | several | - | NODE_5_length_360604_cov_8_350725_18 | -
Oxalate:Formate antiporter (extracellular to periplasm) | Oxalate [extracellular space] ⇌ Oxalate [periplasm] | several | - | NODE_2_length_952216_cov_8_265472_534 or NODE_7_length_255842_cov_8_612687_188 | -
Protoheme transport irreversible out via diffusion (periplasm to extracellular) | Protoheme [periplasm] → Protoheme [extracellular space] | several | - | - | -
Pentanoate transport via diffusion (extracellular to periplasm) | Pentanoate [extracellular space] ⇌ Pentanoate [periplasm] | several | - | NODE_2_length_952216_cov_8_265472_534 or NODE_7_length_255842_cov_8_612687_188 | -
Salmochelin S4 Fe III transport via ton system extracellular | H+ [periplasm] + Salmochelin-S4-Fe-III [extracellular space] → H+ [cytosol] + Salmochelin-S4-Fe-III [periplasm] | several | - | (NODE_1_length_1019408_cov_8_645550_101 and NODE_4_length_364994_cov_8_552060_239 and NODE_4_length_364994_cov_8_552060_353 and NODE_5_length_360604_cov_8_350725_203) or (NODE_1_length_1019408_cov_8_645550_70 and NODE_4_length_364994_cov_8_552060_239 and NODE_4_length_364994_cov_8_552060_353 and NODE_5_length_360604_cov_8_350725_203) or (NODE_4_length_364994_cov_8_552060_106 and NODE_4_length_364994_cov_8_552060_239 and NODE_4_length_364994_cov_8_552060_353 and NODE_9_length_131837_cov_8_526419_13) or (NODE_4_length_364994_cov_8_552060_239 and NODE_4_length_364994_cov_8_552060_353 and NODE_5_length_360604_cov_8_350725_203 and NODE_9_length_131837_cov_8_526419_13) | -
Toluene  outer membrane porin transport | Toluene [extracellular space] ⇌ Toluene [periplasm] | several | - | NODE_2_length_952216_cov_8_265472_534 or NODE_7_length_255842_cov_8_612687_188 | -
Tetradecanoate transport via facilitated irreversible diffusion (extracellular to periplasm) | Tetradecanoate (n-C14:0) [extracellular space] → Tetradecanoate (n-C14:0) [periplasm] | several | - | NODE_5_length_360604_cov_8_350725_18 | -
Tetradecenoate transport via facilitated irreversible diffusion (extracellular to periplasm) | Tetradecenoate (n-C14:1) [extracellular space] → Tetradecenoate (n-C14:1) [periplasm] | several | - | NODE_5_length_360604_cov_8_350725_18 | -
Tetracycline transport via TolC system | H+ [periplasm] + Tetracycline [periplasm] → H+ [cytosol] + Tetracycline [extracellular space] | several | - | NODE_1_length_1019408_cov_8_645550_715 and NODE_1_length_1019408_cov_8_645550_716 and NODE_1_length_1019408_cov_8_645550_754 | -
Novobiocin transport via diffusion (extracellular to periplasm) | Novobiocin [extracellular space] ⇌ Novobiocin [periplasm] | several | - | none (spontaneous) | -
Novobiocin transport via TolC system | H+ [periplasm] + Novobiocin [periplasm] → H+ [cytosol] + Novobiocin [extracellular space] | several | - | NODE_1_length_1019408_cov_8_645550_715 and NODE_1_length_1019408_cov_8_645550_716 and NODE_1_length_1019408_cov_8_645550_754 | -

Subsystem: Transport, Outer Membrane